Longevity regulating pathway - multiple species in Saccharomyces cerevisiae S288C
Subsystem of yeast801 (daiki-ida/FastKnock), a genome-scale metabolic model of Saccharomyces cerevisiae S288C. It holds 5 reactions and 9 genes.

1. adenylate cyclase (r_0147), EC 4.6.1.1
   ATP => 3',5'-cyclic AMP + diphosphate  (cytoplasm)
   Genes: CYR1 [YJL005W]

2. catalase (r_0255), EC 1.11.1.6
   2 hydrogen peroxide => 2 H2O + oxygen  (cytoplasm)
   Genes: CTT1 [YGR088W]
   Evidence: PMID 3536508

3. catalase (r_0256), EC 1.11.1.6
   2 hydrogen peroxide => 2 H2O + oxygen  (peroxisome)
   Genes: CTA1 [YDR256C]
   Evidence: PMID 9931255

4. NAD nucleosidase nuclear (r_0767), EC 3.5.1.-
   H2O + NAD => ADP-ribose + H+ + nicotinamide  (nucleus)
   Genes: SIR2 [YDL042C] or HST4 [YDR191W] or HST1 [YOL068C] or HST3 [YOR025W] or HST2 [YPL015C]
   Evidence: PMID 17482543

5. nicotinamidase (r_0781), EC 3.5.1.19
   H2O + nicotinamide => ammonium + nicotinate  (cytoplasm)
   Genes: PNC1 [YGL037C]

Genes: CYR1, CTT1, CTA1, SIR2, HST4, HST1, HST3, HST2, PNC1